One subsystem of Latilactobacillus_curvatus_ELA214117__testmultiplegenomes.RAST.fbamodel (TheMEMOLab/SalmonMicrobialGenomeAtlas_SMGA), a genome-scale metabolic model of Latilactobacillus curvatus: 4 reactions and 3 genes.
The model file names no subsystems; reactions are grouped by the subsystem or pathway that their identifiers have in BiGG, VMH, KEGG or MetaCyc, so a group may be only a fragment of its pathway.

reaction | equation | compartment | EC | gene rule | PMID
S-(hydroxymethyl)glutathione synthase | GSH + Formaldehyde <-> S-(Hydroxymethyl)glutathione | cytosol_0 | 4.4.1.22 | unknown gene | -
ATP:D-fructose-6-phosphate 1-phosphotransferase | ATP + D-fructose-6-phosphate -> ADP + H+ + D-fructose-1,6-bisphosphate | cytosol_0 | 2.7.1.11 | Latilactobacillus_curvatus_ELA214117__testmultiplegenomes.RAST.CDS.674 | -
D-Fructose-1,6-bisphosphate 1-phosphohydrolase | H2O + D-fructose-1,6-bisphosphate -> Phosphate + D-fructose-6-phosphate | cytosol_0 | 3.1.3.11 | Latilactobacillus_curvatus_ELA214117__testmultiplegenomes.RAST.CDS.934 | -
D fructose 1 6 bisphosphate D glyceraldehyde 3 phosphate lyase glycerone phosphate forming | D-fructose-1,6-bisphosphate <-> Glycerone-phosphate + Glyceraldehyde3-phosphate | cytosol_0 | 4.1.2.13 | Latilactobacillus_curvatus_ELA214117__testmultiplegenomes.RAST.CDS.1730 | -

Subsystem: Methane metabolism